Pathway: Biosynthesis of nucleotide sugars - Methylophaga frappieri
KEGG pathway mec01250
Organism: Methylophaga frappieri (Prokaryotes > Bacteria > other Gammaproteobacteria > Methylophaga)
Projected from a reference pathway through KEGG orthologs, so not all of it need apply to this organism.
Only part of this genome's gene assignments is listed here.
Class: Pathway map

[UDP-MurNAc biosynthesis, Fru-6P => UDP-MurNAc (module M00995, complete in this genome)]
1. D-Fructose 6-phosphate => D-Glucosamine 6-phosphate. L-Glutamine + D-Fructose 6-phosphate <=> L-Glutamate + D-Glucosamine 6-phosphate (R00768, EC 2.6.1.16). Catalysed by glutamine---fructose-6-phosphate transaminase (isomerizing): Q7C_744.
2. D-Glucosamine 6-phosphate => alpha-D-Glucosamine 1-phosphate. alpha-D-Glucosamine 1-phosphate <=> D-Glucosamine 6-phosphate (R02060, EC 5.4.2.10). Catalysed by phosphoglucosamine mutase: Q7C_1216.
3. alpha-D-Glucosamine 1-phosphate => N-Acetyl-alpha-D-glucosamine 1-phosphate. Acetyl-CoA + alpha-D-Glucosamine 1-phosphate <=> CoA + N-Acetyl-alpha-D-glucosamine 1-phosphate (R05332, EC 2.3.1.157). Catalysed by bifunctional UDP-N-acetylglucosamine pyrophosphorylase / glucosamine-1-phosphate N-acetyltransferase: Q7C_1909.
4. N-Acetyl-alpha-D-glucosamine 1-phosphate => UDP-N-acetyl-alpha-D-glucosamine. UTP + N-Acetyl-alpha-D-glucosamine 1-phosphate <=> Diphosphate + UDP-N-acetyl-alpha-D-glucosamine (R00416, EC 2.7.7.23). Catalysed by bifunctional UDP-N-acetylglucosamine pyrophosphorylase / glucosamine-1-phosphate N-acetyltransferase: Q7C_1909.
5. UDP-N-acetyl-alpha-D-glucosamine => UDP-N-acetyl-3-(1-carboxyvinyl)-D-glucosamine. Phosphoenolpyruvate + UDP-N-acetyl-alpha-D-glucosamine <=> UDP-N-acetyl-3-(1-carboxyvinyl)-D-glucosamine + Orthophosphate (R00660, EC 2.5.1.7). Catalysed by UDP-N-acetylglucosamine 1-carboxyvinyltransferase: Q7C_1640.
6. UDP-N-acetyl-3-(1-carboxyvinyl)-D-glucosamine => UDP-N-acetylmuramate. UDP-N-acetylmuramate + NAD+ <=> UDP-N-acetyl-3-(1-carboxyvinyl)-D-glucosamine + NADH + H+ (R03191, EC 1.3.1.98). Catalysed by UDP-N-acetylmuramate dehydrogenase: Q7C_867. Alternatively: UDP-N-acetylmuramate + NADP+ <=> UDP-N-acetyl-3-(1-carboxyvinyl)-D-glucosamine + NADPH + H+ (R03192, EC 1.3.1.98). Catalysed by UDP-N-acetylmuramate dehydrogenase: Q7C_867.

[CMP-KDO biosynthesis, ribulose-5P => CMP-KDO (module M00063, complete in this genome)]
1. D-Ribulose 5-phosphate => D-Arabinose 5-phosphate. D-Arabinose 5-phosphate <=> D-Ribulose 5-phosphate (R01530, EC 5.3.1.13). Catalysed by arabinose-5-phosphate isomerase: Q7C_1503.
2. D-Arabinose 5-phosphate => 3-Deoxy-D-manno-octulosonate 8-phosphate. 3-Deoxy-D-manno-octulosonate 8-phosphate + Orthophosphate <=> Phosphoenolpyruvate + D-Arabinose 5-phosphate + H2O (R03254, EC 2.5.1.55). Catalysed by 2-dehydro-3-deoxyphosphooctonate aldolase (KDO 8-P synthase): Q7C_290.
3. 3-Deoxy-D-manno-octulosonate 8-phosphate => 3-Deoxy-D-manno-octulosonate. 3-Deoxy-D-manno-octulosonate 8-phosphate + H2O <=> 3-Deoxy-D-manno-octulosonate + Orthophosphate (R03350, EC 3.1.3.45). Catalysed by 3-deoxy-D-manno-octulosonate 8-phosphate phosphatase (KDO 8-P phosphatase): Q7C_1504.
4. 3-Deoxy-D-manno-octulosonate => CMP-3-deoxy-D-manno-octulosonate. CTP + 3-Deoxy-D-manno-octulosonate <=> Diphosphate + CMP-3-deoxy-D-manno-octulosonate (R03351, EC 2.7.7.38). Catalysed by 3-deoxy-manno-octulosonate cytidylyltransferase (CMP-KDO synthetase): Q7C_1293.

[dTDP-L-Rha biosynthesis, Glc-1P => dTDP-L-Rha (module M00793, complete in this genome)]
1. D-Glucose 1-phosphate => dTDP-glucose. dTTP + D-Glucose 1-phosphate <=> Diphosphate + dTDP-glucose (R02328, EC 2.7.7.24). Catalysed by glucose-1-phosphate thymidylyltransferase: Q7C_748.
2. dTDP-glucose => dTDP-4-oxo-6-deoxy-D-glucose. dTDP-glucose <=> dTDP-4-oxo-6-deoxy-D-glucose + H2O (R06513, EC 4.2.1.46). Catalysed by dTDP-glucose 4,6-dehydratase: Q7C_749.
3. dTDP-4-oxo-6-deoxy-D-glucose <=> dTDP-4-dehydro-beta-L-rhamnose (R06514, EC 5.1.3.13). Catalysed by dTDP-4-dehydrorhamnose 3,5-epimerase: Q7C_747.
4. dTDP-4-dehydro-beta-L-rhamnose => dTDP-L-rhamnose. dTDP-L-rhamnose + NADP+ <=> dTDP-4-dehydro-beta-L-rhamnose + NADPH + H+ (R02777, EC 1.1.1.133). Catalysed by dTDP-4-dehydrorhamnose reductase: Q7C_746.

[UDP-MurNAc biosynthesis, anhMurNAc => UDP-MurNAc (module M00996, complete in this genome)]
1. 1,6-Anhydro-N-acetyl-beta-muramate => N-Acetylmuramic acid 6-phosphate. ATP + 1,6-Anhydro-N-acetyl-beta-muramate + H2O <=> ADP + N-Acetylmuramic acid 6-phosphate (R12755, EC 2.7.1.170). Catalysed by anhydro-N-acetylmuramic acid kinase: Q7C_1000.
2. N-Acetylmuramic acid 6-phosphate => N-Acetylmuramate. N-Acetylmuramic acid 6-phosphate + H2O <=> N-Acetylmuramate + Orthophosphate (R11785, EC 3.1.3.105). Catalysed by N-acetyl-D-muramate 6-phosphate phosphatase: Q7C_986.
3. N-Acetylmuramate => N-Acetylmuramic acid alpha-1-phosphate. N-Acetylmuramate + ATP <=> N-Acetylmuramic acid alpha-1-phosphate + ADP (R11024, EC 2.7.1.221). Catalysed by N-acetylmuramate 1-kinase: Q7C_2663.
4. N-Acetylmuramic acid alpha-1-phosphate => UDP-N-acetylmuramate. N-Acetylmuramic acid alpha-1-phosphate + UTP <=> UDP-N-acetylmuramate + Diphosphate (R11025, EC 2.7.7.99). Catalysed by N-acetyl-alpha-D-muramate 1-phosphate uridylyltransferase: Q7C_2662.

[UDP-Glc biosynthesis, Glc => UDP-Glc (module M00549, complete in this genome)]
1. alpha-D-Glucose => alpha-D-Glucose 6-phosphate. ATP + alpha-D-Glucose <=> ADP + alpha-D-Glucose 6-phosphate (R01786, EC 2.7.1.2). Catalysed by glucokinase: Q7C_1279.
2. alpha-D-Glucose 6-phosphate => D-Glucose 1-phosphate. D-Glucose 1-phosphate <=> alpha-D-Glucose 6-phosphate (R00959, EC 5.4.2.2). Catalysed by phosphoglucomutase: Q7C_2666; phosphomannomutase / phosphoglucomutase: Q7C_2284.
3. D-Glucose 1-phosphate => UDP-glucose. UTP + D-Glucose 1-phosphate <=> Diphosphate + UDP-glucose (R00289, EC 2.7.7.9). Catalysed by UTP--glucose-1-phosphate uridylyltransferase: Q7C_405.

[GDP-Man biosynthesis, Fru-6P => GDP-Man (module M01000, complete in this genome)]
1. D-Fructose 6-phosphate <=> D-Mannose 6-phosphate. D-Mannose 6-phosphate <=> D-Fructose 6-phosphate (R00772, EC 5.3.1.8). Catalysed by mannose-1-phosphate guanylyltransferase / mannose-6-phosphate isomerase: Q7C_2288.
2. D-Mannose 6-phosphate <=> D-Mannose 1-phosphate (R01818, EC 5.4.2.8). Catalysed by phosphomannomutase: Q7C_729; phosphomannomutase / phosphoglucomutase: Q7C_2284.
3. D-Mannose 1-phosphate => GDP-mannose. GTP + D-Mannose 1-phosphate <=> Diphosphate + GDP-mannose (R00885, EC 2.7.7.13). Catalysed by mannose-1-phosphate guanylyltransferase / mannose-6-phosphate isomerase: Q7C_2288.

[GDP-6-deoxy-Tal biosynthesis, GDP-Man => GDP-6-deoxy-Tal (module M01019, complete in this genome)]
1. GDP-mannose => GDP-4-dehydro-6-deoxy-D-mannose. GDP-mannose <=> GDP-4-dehydro-6-deoxy-D-mannose + H2O (R00888, EC 4.2.1.47). Catalysed by GDPmannose 4,6-dehydratase: Q7C_2294, Q7C_2300.
2. GDP-4-dehydro-6-deoxy-D-mannose => GDP-6-deoxy-D-talose. GDP-6-deoxy-D-talose + NAD+ <=> GDP-4-dehydro-6-deoxy-D-mannose + NADH + H+ (R03396, EC 1.1.1.135). Catalysed by GDP-6-deoxy-D-talose 4-dehydrogenase: Q7C_2301. Alternatively: GDP-6-deoxy-D-talose + NADP+ <=> GDP-4-dehydro-6-deoxy-D-mannose + NADPH + H+ (R03398, EC 1.1.1.135). Catalysed by GDP-6-deoxy-D-talose 4-dehydrogenase: Q7C_2301.

[ADP-LDmanHep biosynthesis, sedoheptulose-7P => ADP-LDmanHep (module M00064, partly present)]
1. Sedoheptulose 7-phosphate <=> D-glycero-beta-D-manno-Heptose 7-phosphate (R05645, EC 5.3.1.28). Catalysed by D-sedoheptulose 7-phosphate isomerase: Q7C_2247.
2. D-glycero-beta-D-manno-Heptose 7-phosphate => D-glycero-beta-D-manno-Heptose 1,7-bisphosphate. ATP + D-glycero-beta-D-manno-Heptose 7-phosphate <=> ADP + D-glycero-beta-D-manno-Heptose 1,7-bisphosphate (R05646, EC 2.7.1.167). Catalysed by D-beta-D-heptose 7-phosphate kinase / D-beta-D-heptose 1-phosphate adenosyltransferase: Q7C_2238.
3. D-glycero-beta-D-manno-Heptose 1,7-bisphosphate => D-glycero-beta-D-manno-Heptose 1-phosphate. D-glycero-beta-D-manno-Heptose 1,7-bisphosphate + H2O <=> D-glycero-beta-D-manno-Heptose 1-phosphate + Orthophosphate (R05647, EC 3.1.3.82). Catalysed by D-glycero-D-manno-heptose 1,7-bisphosphate phosphatase: Q7C_2193.
4. D-glycero-beta-D-manno-Heptose 1-phosphate => ADP-D-glycero-beta-D-manno-heptose. ATP + D-glycero-beta-D-manno-Heptose 1-phosphate <=> Diphosphate + ADP-D-glycero-beta-D-manno-heptose (R05644, EC 2.7.7.70). Catalysed by D-beta-D-heptose 7-phosphate kinase / D-beta-D-heptose 1-phosphate adenosyltransferase: Q7C_2238.
5. ADP-D-glycero-beta-D-manno-heptose => ADP-L-glycero-beta-D-manno-heptose. Reaction R05176.

[GDP-DDmanHep biosynthesis, sedoheptulose-7P => GDP-DDmanHep (module M01028, partly present)]
1. Sedoheptulose 7-phosphate <=> D-glycero-alpha-D-manno-Heptose 7-phosphate (R09769, EC 5.3.1.28). Catalysed by D-sedoheptulose 7-phosphate isomerase: Q7C_2247.
2. D-glycero-alpha-D-manno-Heptose 7-phosphate => D-glycero-alpha-D-manno-Heptose 1,7-bisphosphate. Reaction R09770.
3. D-glycero-alpha-D-manno-Heptose 1,7-bisphosphate => D-glycero-alpha-D-manno-Heptose 1-phosphate. D-glycero-alpha-D-manno-Heptose 1,7-bisphosphate + H2O <=> D-glycero-alpha-D-manno-Heptose 1-phosphate + Orthophosphate (R09771, EC 3.1.3.83). Catalysed by D-glycero-D-manno-heptose 1,7-bisphosphate phosphatase: Q7C_2193.
4. D-glycero-alpha-D-manno-Heptose 1-phosphate => GDP-D-glycero-alpha-D-manno-heptose. Reaction R09772.

[Further reactions]
- UDP-N-acetyl-alpha-D-glucosamine => UDP-2-acetamido-4-dehydro-2,6-dideoxyglucose. UDP-N-acetyl-alpha-D-glucosamine <=> UDP-2-acetamido-4-dehydro-2,6-dideoxyglucose + H2O (R10266, EC 4.2.1.135). Catalysed by UDP-N-acetylglucosamine 4,6-dehydratase: Q7C_745.
- CDP-4-dehydro-6-deoxy-D-glucose => CDP-4-dehydro-3,6-dideoxy-D-glucose. CDP-4-dehydro-3,6-dideoxy-D-glucose + NAD+ + H2O <=> CDP-4-dehydro-6-deoxy-D-glucose + NADH + H+ (R03391, EC 1.17.1.1). Catalysed by CDP-4-dehydro-6-deoxyglucose reductase, E3: Q7C_2025.
- CDP-4-dehydro-6-deoxy-D-glucose => CDP-4-dehydro-3,6-dideoxy-D-glucose. CDP-4-dehydro-3,6-dideoxy-D-glucose + NADP+ + H2O <=> CDP-4-dehydro-6-deoxy-D-glucose + NADPH + H+ (R03392, EC 1.17.1.1). Catalysed by CDP-4-dehydro-6-deoxyglucose reductase, E3: Q7C_2025.
- UDP-glucose => UDP-glucuronate. UDP-glucose + H2O + 2 NAD+ <=> UDP-glucuronate + 2 NADH + 2 H+ (R00286, EC 1.1.1.22). Catalysed by UDPglucose 6-dehydrogenase: Q7C_743.
- D-Glucose 1-phosphate => ADP-glucose. ATP + D-Glucose 1-phosphate <=> Diphosphate + ADP-glucose (R00948, EC 2.7.7.27). Catalysed by glucose-1-phosphate adenylyltransferase: Q7C_1003.
- alpha-D-Glucose 6-phosphate <=> D-Fructose 6-phosphate (R13199, EC 5.3.1.9). Catalysed by glucose-6-phosphate isomerase: Q7C_1005.
- N-Acetyl-D-glucosamine => N-Acetyl-alpha-D-glucosamine 1-phosphate. N-Acetyl-D-glucosamine + ATP <=> N-Acetyl-alpha-D-glucosamine 1-phosphate + ADP (R08968, EC 2.7.1.162, 2.7.1.-). Catalysed by N-acetylmuramate 1-kinase: Q7C_2663.
- D-Fructose => D-Fructose 6-phosphate. ATP + D-Fructose <=> ADP + D-Fructose 6-phosphate (R00760, EC 2.7.1.4). Catalysed by fructokinase: Q7C_245.

[Modules complete in this genome]
- CMP-KDO biosynthesis, ribulose-5P => CMP-KDO (M00063)
- UDP-Glc biosynthesis, Glc => UDP-Glc (M00549)
- dTDP-L-Rha biosynthesis, Glc-1P => dTDP-L-Rha (M00793)
- UDP-GlcNAc biosynthesis, prokaryotes, Fru-6P => UDP-GlcNAc (M00909)
- UDP-MurNAc biosynthesis, Fru-6P => UDP-MurNAc (M00995)
- UDP-QuiNAc biosynthesis, UDP-GlcNAc => UDP-QuiNAc (M01009)
- UDP-MurNAc biosynthesis, anhMurNAc => UDP-MurNAc (M00996)
- GDP-Man biosynthesis, Fru-6P => GDP-Man (M01000)
- GDP-6-deoxy-Tal biosynthesis, GDP-Man => GDP-6-deoxy-Tal (M01019)
